One subsystem of Recon3D_consistent (saracardoso/Metabolic_Models), a genome-scale metabolic model of Homo sapiens: 16 reactions and 9 genes.
The model file names no subsystems; reactions are grouped by the subsystem or pathway that their identifiers have in BiGG, VMH, KEGG or MetaCyc, so a group may be only a fragment of its pathway.

1. Deoxyadenosine kinase, EC 2.7.1.74, 2.7.1.145, 2.7.1.76
   ATP + Deoxyadenosine → ADP + DAMP + H+  (cytosol)

2. Nucleoside-diphosphate kinase (ATP:dTDP), nuclear, EC 2.7.4.6
   ATP + DTDP ⇌ ADP + DTTP  (nucleus)
   Genes: (NME2 and NME1) or (NME1 and NME2)

3. Nucleoside-diphosphate kinase (ATP:dCDP), nuclear, EC 2.7.4.6
   ATP + DCDP ⇌ ADP + DCTP  (nucleus)
   Genes: (NME2 and NME1) or (NME1 and NME2)

4. Nucleoside-diphosphate kinase (ATP:IDP), nuclear, EC 2.7.4.6
   ATP + IDP ⇌ ADP + ITP  (nucleus)
   Genes: (NME2 and NME1) or (NME1 and NME2)

5. Adenylate kinase  mitochondrial, EC 2.7.4.3
   AMP + ATP ⇌ 2 ADP  (mitochondria)
   Genes: AK4 or AK4 or AK2 or AK2 or AK2 or AK4

6. Adenosine kinase, mitochondria, EC 2.7.1.74, 2.7.1.20
   Adenosine + ATP → ADP + AMP + H+  (mitochondria)

7. Nucleoside diphosphate kinase  ATPIDP, EC 2.7.4.6
   ATP + IDP ⇌ ADP + ITP  (cytosol)
   Genes: NME3 or (NME2 and NME1) or NME6 or NME7 or NME7 or (NME2 and NME1)

8. Nucleoside-diphosphate kinase (ATP:GDP), nuclear, EC 2.7.4.6
   ATP + GDP ⇌ ADP + GTP  (nucleus)
   Genes: (NME2 and NME1) or (NME1 and NME2)

9. Nucleoside-diphosphate kinase (ATP:UDP), nuclear, EC 2.7.4.6
   ATP + UDP ⇌ ADP + UTP  (nucleus)
   Genes: (NME2 and NME1) or (NME1 and NME2)

10. Nucleoside-diphosphate kinase (ATP:CDP),nuclear, EC 2.7.4.6
   ATP + CDP ⇌ ADP + CTP  (nucleus)
   Genes: (NME2 and NME1) or (NME1 and NME2)

11. Nucleoside-diphosphate kinase (ATP:dGDP), nuclear, EC 2.7.4.6
   ATP + DGDP ⇌ ADP + DGTP  (nucleus)
   Genes: (NME2 and NME1) or (NME1 and NME2)

12. Nucleoside-diphosphate kinase (ATP:dUDP), nuclear, EC 2.7.4.6
   ATP + DUDP ⇌ ADP + DUTP  (nucleus)
   Genes: (NME2 and NME1) or (NME1 and NME2)

13. Nucleoside-diphosphate kinase (ATP:dADP), nuclear, EC 2.7.4.6
   ATP + DADP ⇌ ADP + DATP  (nucleus)
   Genes: (NME2 and NME1) or (NME1 and NME2)

14. DATP:pyruvate O2-phosphotransferase Purine metabolism EC:2.7.1.40
   DADP + H+ + Phosphoenolpyruvate → DATP + Pyruvate  (cytosol)
   Genes: PKLR

15. DGTP:pyruvate 2-O-phosphotransferase, cytosol, EC 2.7.1.40
   DGDP + H+ + Phosphoenolpyruvate → DGTP + Pyruvate  (cytosol)
   Genes: PKLR

16. Deoxyguanosine kinase, EC 2.7.1.74, 2.7.1.145, 2.7.1.113
   ATP + Deoxyguanosine → ADP + DGMP + H+  (cytosol)
   Genes: DGUOK

Genes: NME2, NME1, AK4, AK2, NME3, NME6, NME7, PKLR, DGUOK

Subsystem: Purine metabolism